metacyc:ethylene biosynthesis V (engineered) in Pseudomonas putida KT2440
Subsystem of Pseudomonas putida KT2440 (brsynth/rptools), a genome-scale metabolic model of Pseudomonas putida KT2440. It holds 4 reactions and 5 genes.

1. R435A649E, EC 5.4.2.1, 5.4.2.11, 5.4.2.12
   3-phospho-D-glycerate ⇌ 2-phospho-D-glycerate  (cytoplasm)
   Genes: GPMI_PSEPK

2. RD3DAA704, EC 4.2.1.11
   2-phospho-D-glycerate ⇌ H2O + phosphoenolpyruvate  (cytoplasm)
   Genes: ENO_PSEPK

3. RFA5C4F15, EC 2.3.3.1, 2.3.3.16, 2.3.3.3
   H2O + acetyl-CoA + oxaloacetate → H(+) + CoA + citrate  (cytoplasm)
   Genes: Q88FA4_PSEPK

4. RCB2584A5, EC 4.2.1.3
   citrate ⇌ H2O + cis-aconitate  (cytoplasm)
   Genes: Q88KF1_PSEPK or Q88L24_PSEPK

Genes: GPMI_PSEPK, Q88KF1_PSEPK, Q88L24_PSEPK, ENO_PSEPK, Q88FA4_PSEPK